One subsystem of Path2Models BMID000000142704, a genome-scale metabolic model of Streptococcus suis (strain GZ1): 2 reactions and 1 gene.
The model assigns no subsystems; reactions are grouped by the KEGG pathway of their KEGG reaction, so a group may be only a fragment of its pathway. Arrows are two-way because the pipeline did not curate directions.

reaction | equation | compartment | EC | gene rule | PMID
retinol:NAD+ oxidoreductase | H(+) + NADH(2-) + retinal <=> all-trans-retinol + NAD(+) | intracellular | 1.1.1.1, 1.1.1.105 | SSGZ1_0255 | -
retinol: NADP+ oxidoreductase | H(+) + retinal + NADPH <=> all-trans-retinol + NADP(+) | intracellular | 1.1.1.-, 1.1.1.105, 1.1.1.300 | SSGZ1_0255 | -

Subsystem: Retinol metabolism